One subsystem of AGORA2 Enterococcus faecalis UAA943, a genome-scale metabolic model of Enterococcus faecalis UAA943, version 2.01: 5 reactions and 7 genes.

reaction | equation | compartment | EC | gene rule | PMID
L-arabinitol:NADP oxidoreductase | L-arabinitol + NADP+ <=> L-arabinose + H+ + NADPH | cytosol | 1.1.1.21 | SCU_RS09040 or SCU_RS05550 | -
D-mannonate hydrolyase | D-Mannonate => 2-Dehydro-3-deoxy-D-gluconate + H2O | cytosol | 4.2.1.8 | SCU_RS16750 | -
2-dehydro-3-deoxygluconokinase | 2-Dehydro-3-deoxy-D-gluconate + ATP => 2-Dehydro-3-deoxy-D-gluconate 6-phosphate + ADP + H+ | cytosol | 2.7.1.178, 2.7.1.45 | SCU_RS05315 | -
L-ribulose-5-phosphate 3-epimerase | L-Ribulose 5-phosphate <=> L-Xylulose 5-phosphate | cytosol | 5.1.3.22, 5.-.-.- | 1157377.3.1413_38.peg or 1157377.3.2613_38.peg | -
L-ribulose-phosphate 4-epimerase | L-Ribulose 5-phosphate <=> D-xylulose 5-phosphate(2-) | cytosol | 5.1.3.4 | SCU_RS09010 | -

Genes: SCU_RS09040, SCU_RS05550, SCU_RS05315, SCU_RS16750, 1157377.3.1413_38.peg, 1157377.3.2613_38.peg, SCU_RS09010

Subsystem: Pentose and glucuronate interconversions